One subsystem of akk_GCF_018847135.1 (Zhangjyfree/fast-mic-manuscript), a genome-scale metabolic model of an organism or community that the file does not name: 31 reactions and 11 genes.

reaction | equation | compartment | EC | gene rule | PMID
L-Glutamate:NAD+ oxidoreductase (deaminating) | H2O + NAD + L-Glutamate <-> H+ + NH3 + NADH + 2-Oxoglutarate | cytosol | 1.4.1.3 | NZ_CP072025_1_2087 | -
(S)-malate:NAD+ oxidoreductase | NAD + L-Malate <-> H+ + NADH + Oxaloacetate | cytosol | 1.1.1.37 | NZ_CP072025_1_1529 | -
acetyl-CoA:oxaloacetate C-acetyltransferase (thioester-hydrolysing) | H2O + Acetyl-CoA + Oxaloacetate -> H+ + CoA + Citrate | cytosol | 2.3.3.3, 2.3.3.16, 2.3.3.1 | NZ_CP072025_1_1739 | -
citrate hydroxymutase | Citrate <-> Isocitrate | cytosol | 4.2.1.3 | NZ_CP072025_1_1050 | -
Isocitrate:NADP+ oxidoreductase (decarboxylating) | NADP + Isocitrate -> CO2 + NADPH + 2-Oxoglutarate | cytosol | 1.1.1.42 | NZ_CP072025_1_2327 | -
Isocitrate:NADP+ oxidoreductase (decarboxylating) | NADP + Isocitrate <-> H+ + NADPH + Oxalosuccinate | cytosol | 1.1.1.42 | NZ_CP072025_1_2327 | -
oxalosuccinate carboxy-lyase (2-oxoglutarate-forming) | H+ + Oxalosuccinate -> CO2 + 2-Oxoglutarate | cytosol | 1.1.1.42 | NZ_CP072025_1_2327 | -
Isocitrate:NADP+ oxidoreductase | NADP + D-threo-Isocitric acid <-> H+ + NADPH + Oxalosuccinate | cytosol | 1.1.1.42 | NZ_CP072025_1_2327 | -
Isocitrate:NADP+ oxidoreductase | NADP + D-erythro-Isocitric acid <-> H+ + NADPH + Oxalosuccinate | cytosol | 1.1.1.42 | NZ_CP072025_1_2327 | -
isocitrate hydro-lyase (cis-aconitate-forming) | Isocitrate <-> H2O + cis-Aconitate | cytosol | 4.2.1.3 | NZ_CP072025_1_1050 | -
citrate hydro-lyase (cis-aconitate-forming) | Citrate <-> H2O + cis-Aconitate | cytosol | 4.2.1.3 | NZ_CP072025_1_1050 | -
isocitrate hydro-lyase (cis-aconitate-forming) | D-threo-Isocitric acid <-> H2O + cis-Aconitate | cytosol | 4.2.1.3 | NZ_CP072025_1_1050 | -
isocitrate hydro-lyase (cis-aconitate-forming) | D-erythro-Isocitric acid <-> H2O + cis-Aconitate | cytosol | 4.2.1.3 | NZ_CP072025_1_1050 | -
citrate hydroxymutase | Citrate <-> D-threo-Isocitric acid | cytosol | 4.2.1.3 | NZ_CP072025_1_1050 | -
Isocitrate:NADP+ oxidoreductase (decarboxylating) | NADP + D-threo-Isocitric acid -> CO2 + NADPH + 2-Oxoglutarate | cytosol | 1.1.1.42 | NZ_CP072025_1_2327 | -
citrate hydroxymutase | Citrate <-> D-erythro-Isocitric acid | cytosol | 4.2.1.3 | NZ_CP072025_1_1050 | -
Isocitrate:NADP+ oxidoreductase (decarboxylating) | NADP + D-erythro-Isocitric acid -> CO2 + NADPH + 2-Oxoglutarate | cytosol | 1.1.1.42 | NZ_CP072025_1_2327 | -
(R)-Methylmalonyl-CoA CoA-carbonylmutase | L-methylmalonyl-CoA <-> Succinyl-CoA | cytosol | 5.4.99.2 | NZ_CP072025_1_2210 | -
Succinate:CoA ligase (ADP-forming) | ATP + CoA + Succinate <-> Phosphate + ADP + Succinyl-CoA | cytosol | 6.2.1.5 | NZ_CP072025_1_1972 and NZ_CP072025_1_1973 | -
(S)-malate hydro-lyase (fumarate-forming) | L-Malate <-> H2O + Fumarate | cytosol | 4.2.1.2 | NZ_CP072025_1_2540 | -
fumarate reductase | Fumarate + Menaquinol 8 -> Succinate + Menaquinone 8 | cytosol | 1.3.5.1 | NZ_CP072025_1_1238 | -
fumarate reductase complex (i.e. FRD, involved in anaerobic respiration, repressed in aerobic respiration) | Succinate + Ubiquinone-8 -> Fumarate + Ubiquinol-8 | cytosol | 1.3.5.1 | NZ_CP072025_1_1238 | -
fumarate reductase | Fumarate + 2-Demethylmenaquinol 8 -> Succinate + 2-Demethylmenaquinone 8 | cytosol | 1.3.5.1 | NZ_CP072025_1_1238 | -
Succinic dehydrogenase | Succinate + Ubiquinone-6 -> Fumarate + Ubiquinol-6 | cytosol | 1.3.5.1 | NZ_CP072025_1_1238 | -
fumarate reductase | Fumarate + Menaquinol6 -> Succinate + Menaquinone6 | cytosol | 1.3.5.1 | NZ_CP072025_1_1238 | -
succinate dehydrogenase (menaquinol 7:0 proton) | Fumarate [cytosol] + mql7 [extracellular space] <-> Succinate [cytosol] + Menaquinone 7 [extracellular space] | several | 1.3.5.1 | NZ_CP072025_1_1238 | -
succinate dehydrogenase (methylmenaquinol 7: 0proton) | Fumarate [cytosol] + methymenaquinol 7 [extracellular space] -> Succinate [cytosol] + methylmenaquinone 7 [extracellular space] | several | 1.3.5.1 | NZ_CP072025_1_1238 | -
Propanoyl-CoA:carbon-dioxide ligase (ADP-forming) | ATP + H2CO3 + Propionyl-CoA -> Phosphate + H+ + ADP + D-methylmalonyl-CoA | cytosol | 6.4.1.3 | NZ_CP072025_1_234 | -
Methylmalonyl-CoA epimerase | L-methylmalonyl-CoA <-> D-methylmalonyl-CoA | cytosol | 5.1.99.1 | - | -
Itaconate:CoA ligase (ADP-forming) | H+ + ATP + CoA + Itaconate <-> Phosphate + ADP + Itaconyl-CoA | cytosol | 6.2.1.5 | NZ_CP072025_1_1972 and NZ_CP072025_1_1973 | -
butanoyl-CoA:carbon-dioxide ligase (ADP-forming) | 4 H+ + ATP + H2CO3 + Butyryl-CoA -> Phosphate + ADP + Ethylmalonyl-CoA | cytosol | 6.4.1.3 | NZ_CP072025_1_234 | -

Genes: NZ_CP072025_1_2087, NZ_CP072025_1_2327, NZ_CP072025_1_1529, NZ_CP072025_1_1739, NZ_CP072025_1_1972, NZ_CP072025_1_1973, NZ_CP072025_1_2210, NZ_CP072025_1_2540, NZ_CP072025_1_1050, NZ_CP072025_1_234, NZ_CP072025_1_1238

Subsystem: methylaspartate cycle